One subsystem of AGORA2 Enterococcus faecium UAA1024, a genome-scale metabolic model of Enterococcus faecium UAA1024, version 2.01: 112 reactions and 22 genes.

reaction | equation | compartment | EC | gene rule | PMID
14-methyl-hexa-decanoyl-ACP[acyl-carrier-protein] transferase | 14-methyl-hexa-decanoyl-ACP + Coenzyme A <=> acyl carrier protein + fa12coa,Anteiso-C17:0 CoA Anteisoheptadecanoyl-CoA | cytosol | 2.3.1.180 | U9W_RS14240 or U9W_RS03355 | -
2-methylbutanoyl-CoA[acyl-carrier-protein] transferase | 2-methylbutanoyl-CoA(4-) + acyl carrier protein <=> 2-methylbutanoyl-ACP,2-methylbutyryl-ACP + Coenzyme A | cytosol | 2.3.1.180 | U9W_RS03355 or U9W_RS14240 | -
12-methyl-tetra-decanoyl-ACP[acyl-carrier-protein] transferase | 12-methyl-tetra-decanoyl-ACP + Coenzyme A <=> acyl carrier protein + fa4coa,Anteiso-C15:0 CoA Anteisopentadecanoyl-CoA | cytosol | 2.3.1.180 | U9W_RS14240 or U9W_RS03355 | -
2-methylpropionyl-CoA[acyl-carrier-protein] transferase | acyl carrier protein + isobutyryl-CoA(4-) <=> 2-methylpropionyl-ACP,isobutyryl-ACP + Coenzyme A | cytosol | 2.3.1.180 | U9W_RS03355 or U9W_RS14240 | -
14-methyl-pentadecanoyl-ACP[acyl-carrier-protein] transferase | 14-methyl-pentadecanoyl-ACP + Coenzyme A <=> acyl carrier protein + fa6coa,Iso-C16:0 CoA Isohexadecanoyl-CoA | cytosol | 2.3.1.180 | U9W_RS03355 or U9W_RS14240 | -
15-methyl-hexa-decanoyl-ACP[acyl-carrier-protein] transferase | 15-methyl-hexa-decanoyl-ACP + Coenzyme A <=> acyl carrier protein + fa11coa, Iso-C17:0 CoA Isoheptadecanoyl-CoA | cytosol | 2.3.1.180 | U9W_RS03355 or U9W_RS14240 | -
13-methyl-tetra-decanoyl-ACP[acyl-carrier-protein] transferase | 13-methyl-tetra-decanoyl-ACP + Coenzyme A <=> acyl carrier protein + fa3coa,Iso-C15:0 CoA Isopentadecanoyl-CoA | cytosol | 2.3.1.180 | U9W_RS14240 or U9W_RS03355 | -
12-methyl-tridecanoyl-ACP[acyl-carrier-protein] transferase | 12-methyl-tridecanoyl-ACP + Coenzyme A <=> acyl carrier protein + fa1coa,Iso-C14:0 CoA Isotetradecanoyl-CoA | cytosol | 2.3.1.180 | U9W_RS14240 or U9W_RS03355 | -
3-methylbutanoyl-CoA[acyl-carrier-protein] transferase | acyl carrier protein + Isovaleryl-CoA <=> 3-methylbutanoyl-ACP,isovaleryl-ACP + Coenzyme A | cytosol | 2.3.1.180 | U9W_RS14240 or U9W_RS03355 | -
hexadecanoyl-ACP[acyl-carrier-protein] transferase | Coenzyme A + Palmitoyl-ACP (n-C16:0ACP) <=> acyl carrier protein + Palmitoyl-CoA (n-C16:0CoA) | cytosol | 2.3.1.180 | U9W_RS14240 or U9W_RS03355 | -
stearyl-ACP[acyl-carrier-protein] transferase | Coenzyme A + Octadecanoyl-ACP (n-C18:0ACP) <=> acyl carrier protein + Stearoyl-CoA (n-C18:0CoA) | cytosol | 2.3.1.180 | U9W_RS03355 or U9W_RS14240 | -
tetradecanoyl-ACP[acyl-carrier-protein] transferase | Coenzyme A + Myristoyl-ACP (n-C14:0ACP) <=> acyl carrier protein + Tetradecanoyl-CoA (n-C14:0CoA) | cytosol | 2.3.1.180 | U9W_RS14240 or U9W_RS03355 | -
myristoyl-1-acylglycerol-3-phosphate O-acyltransferase | 1-tetradecanoyl-sn-glycerol 3-phosphate + Tetradecanoyl-CoA (n-C14:0CoA) => Coenzyme A + 1,2-ditetradecanoyl-sn-glycerol 3-phosphate | cytosol | 2.3.1.51 | U9W_RS02970 | -
CDP-diacylglycerol synthetase (n-C14:0) | CTP + proton + 1,2-ditetradecanoyl-sn-glycerol 3-phosphate => CDP-1,2-ditetradecanoylglycerol + Diphosphate | cytosol | 2.7.7.41 | U9W_RS10675 | -
Phosphatidylglycerol synthase (n-C14:0) | CDP-1,2-ditetradecanoylglycerol + Glycerol 3-phosphate => CMP + proton + Phosphatidylglycerophosphate (ditetradecanoyl, n-C14:0) | cytosol | 2.7.8.5 | U9W_RS05065 or U9W_RS14420 | -
stearoyl-1-acylglycerol-3-phosphate O-acyltransferase | 1-octadecanoyl-sn-glycerol 3-phosphate + Stearoyl-CoA (n-C18:0CoA) => Coenzyme A + 1,2-dioctadecanoyl-sn-glycerol 3-phosphate | cytosol | 2.3.1.51 | U9W_RS02970 | -
CDP-diacylglycerol synthetase (n-C18:0) | CTP + proton + 1,2-dioctadecanoyl-sn-glycerol 3-phosphate => CDP-1,2-dioctadecanoylglycerol + Diphosphate | cytosol | 2.7.7.41 | U9W_RS10675 | -
Phosphatidylglycerol synthase (n-C18:0) | CDP-1,2-dioctadecanoylglycerol + Glycerol 3-phosphate => CMP + proton + Phosphatidylglycerophosphate (dioctadecanoyl, n-C18:0) | cytosol | 2.7.8.5 | U9W_RS05065 or U9W_RS14420 | -
phosphatidylglycerol phosphate phosphatase (n-C18:0) | Water + Phosphatidylglycerophosphate (dioctadecanoyl, n-C18:0) => Phosphatidylglycerol (dioctadecanoyl, n-C18:0) + hydrogenphosphate | cytosol | 3.1.3.27 | - | -
stearoyl-cardiolipin synthase | 2 Phosphatidylglycerol (dioctadecanoyl, n-C18:0) <=> cardiolipin (tetraoctadecanoyl, n-C18:0) + Glycerol | cytosol | 2.7.8.- | U9W_RS09745 or U9W_RS12050 | -
myristoyl-cardiolipin synthase | 2 Phosphatidylglycerol (ditetradecanoyl, n-C14:0) <=> cardiolipin (tetratetradecanoyl, n-C14:0) + Glycerol | cytosol | 2.7.8.- | U9W_RS12050 or U9W_RS09745 | -
palmitoyl-cardiolipin synthase | 2 Phosphatidylglycerol (dihexadecanoyl, n-C16:0) <=> cardiolipin (tetrahexadecanoyl, n-C16:0) + Glycerol | cytosol | 2.7.8.- | U9W_RS12050 or U9W_RS09745 | -
anteisopentadecanoyl-cardiolipin synthase | 2 Phosphatidylglycerol (12-methyl-tetradecanoyl, anteiso-C15) <=> cardiolipin (12-methyl-tetradecanoyl, anteiso-C15) + Glycerol | cytosol | 2.7.8.- | U9W_RS09745 or U9W_RS12050 | -
anteisoheptadecanoyl-cardiolipin synthase | 2 Phosphatidylglycerol (14-methyl-hexadecanoyl, anteiso-C17) <=> cardiolipin (14-methyl-hexadecanoyl, anteiso-C17) + Glycerol | cytosol | 2.7.8.- | U9W_RS09745 or U9W_RS12050 | -
isotetradecanoyl-cardiolipin synthase | 2 Phosphatidylglycerol (12-methyltridecanoyl, iso-C14) <=> cardiolipin (12-methyl-tridecanoyl, iso-C14) + Glycerol | cytosol | 2.7.8.- | U9W_RS09745 or U9W_RS12050 | -
isopentadecanoyl-cardiolipin synthase | 2 Phosphatidylglycerol (13-methyltetradecanoyl, iso-C15) <=> cardiolipin (13-methyl-tetradecanoyl, iso-C15) + Glycerol | cytosol | 2.7.8.- | U9W_RS09745 or U9W_RS12050 | -
isohexadecanoyl-cardiolipin synthase | 2 Phosphatidylglycerol (14-methylpentadecanoyl, iso-C16) <=> cardiolipin (14-methyl-pentadecanoyl, iso-C16) + Glycerol | cytosol | 2.7.8.- | U9W_RS12050 or U9W_RS09745 | -
isoheptadecanoyl-cardiolipin synthase | 2 Phosphatidylglycerol (15-methyl-hexadecanoyl, iso-C17) <=> cardiolipin (15-methyl-hexadecanoyl, iso-C17) + Glycerol | cytosol | 2.7.8.- | U9W_RS09745 or U9W_RS12050 | -
Glycerol dehydrogenase | Glycerol + Nicotinamide adenine dinucleotide => glycerone + proton + Nicotinamide adenine dinucleotide - reduced | cytosol | 1.1.1.6 | U9W_RS07645 or U9W_RS02170 | -
Glycerol Kinase | ATP + Glycerol => ADP + Glycerol 3-phosphate + proton | cytosol | 2.7.1.30 | U9W_RS14400 | -
glycerol-3-phosphate acyltransferase (C12:0) | Dodecanoyl-ACP (n-C12:0ACP) + Glycerol 3-phosphate => 1-acyl-sn-glycerol 3-phosphate(2-) + acyl carrier protein | cytosol | 2.3.1.15 | U9W_RS00675 and U9W_RS09390 | -
1-tetradecanoyl-sn-glycerol 3-phosphate O-acyltransferase (n-C12:0) | 1-acyl-sn-glycerol 3-phosphate(2-) + Dodecanoyl-ACP (n-C12:0ACP) => acyl carrier protein + 1,2-didodecanoyl-sn-glycerol 3-phosphate | cytosol | 2.3.1.51 | U9W_RS02970 | -
CDP-diacylglycerol synthetase (n-C12:0) | CTP + proton + 1,2-didodecanoyl-sn-glycerol 3-phosphate => CDP-1,2-didodecanoylglycerol + Diphosphate | cytosol | 2.7.7.41 | U9W_RS10675 | -
Phosphatidylglycerol synthase (n-C12:0) | CDP-1,2-didodecanoylglycerol + Glycerol 3-phosphate => CMP + proton + Phosphatidylglycerophosphate (didodecanoyl, n-C12:0) | cytosol | 2.7.8.5 | U9W_RS14420 or U9W_RS05065 | -
glycerol-3-phosphate acyltransferase (C14:0) | Glycerol 3-phosphate + Myristoyl-ACP (n-C14:0ACP) => 1-tetradecanoyl-sn-glycerol 3-phosphate + acyl carrier protein | cytosol | 2.3.1.15 | U9W_RS09390 and U9W_RS00675 | -
1-tetradecanoyl-sn-glycerol 3-phosphate O-acyltransferase (n-C14:0) | 1-tetradecanoyl-sn-glycerol 3-phosphate + Myristoyl-ACP (n-C14:0ACP) => acyl carrier protein + 1,2-ditetradecanoyl-sn-glycerol 3-phosphate | cytosol | 2.3.1.51 | U9W_RS02970 | -
glycerol-3-phosphate acyltransferase (C14:1) | Glycerol 3-phosphate + cis-tetradec-7-enoyl-[acyl-carrier protein] (n-C14:1) => 1-tetradec-7-enoyl-sn-glycerol 3-phosphate + acyl carrier protein | cytosol | 2.3.1.15 | U9W_RS09390 and U9W_RS00675 | -
1-tetradec-7-enoyl-sn-glycerol 3-phosphate O-acyltransferase (n-C14:1) | 1-tetradec-7-enoyl-sn-glycerol 3-phosphate + cis-tetradec-7-enoyl-[acyl-carrier protein] (n-C14:1) => acyl carrier protein + 1,2-ditetradec-7-enoyl-sn-glycerol 3-phosphate | cytosol | 2.3.1.51 | U9W_RS02970 | -
CDP-diacylglycerol synthetase (n-C14:1) | CTP + proton + 1,2-ditetradec-7-enoyl-sn-glycerol 3-phosphate => CDP-1,2-ditetradec-7-enoylglycerol + Diphosphate | cytosol | 2.7.7.41 | U9W_RS10675 | -
Phosphatidylglycerol synthase (n-C14:1) | CDP-1,2-ditetradec-7-enoylglycerol + Glycerol 3-phosphate => CMP + proton + Phosphatidylglycerophosphate (ditetradec-7-enoyl, n-C14:1) | cytosol | 2.7.8.5 | U9W_RS05065 or U9W_RS14420 | -
glycerol-3-phosphate acyltransferase (C16:0) | Glycerol 3-phosphate + Palmitoyl-ACP (n-C16:0ACP) => 1-hexadecanoyl-sn-glycerol 3-phosphate + acyl carrier protein | cytosol | 2.3.1.15 | U9W_RS00675 and U9W_RS09390 | -
palmitoyl-1-acylglycerol-3-phosphate O-acyltransferase | 1-hexadecanoyl-sn-glycerol 3-phosphate + Palmitoyl-CoA (n-C16:0CoA) => Coenzyme A + 1,2-dihexadecanoyl-sn-glycerol 3-phosphate | cytosol | 2.3.1.51 | U9W_RS02970 | -
CDP-diacylglycerol synthetase (n-C16:0) | CTP + proton + 1,2-dihexadecanoyl-sn-glycerol 3-phosphate => CDP-1,2-dihexadecanoylglycerol + Diphosphate | cytosol | 2.7.7.41 | U9W_RS10675 | -
Phosphatidylglycerol synthase (n-C16:0) | CDP-1,2-dihexadecanoylglycerol + Glycerol 3-phosphate => CMP + proton + Phosphatidylglycerophosphate (dihexadecanoyl, n-C16:0) | cytosol | 2.7.8.5 | U9W_RS05065 or U9W_RS14420 | -
1-hexadecanoyl-sn-glycerol 3-phosphate O-acyltransferase (n-C16:0) | 1-hexadecanoyl-sn-glycerol 3-phosphate + Palmitoyl-ACP (n-C16:0ACP) => acyl carrier protein + 1,2-dihexadecanoyl-sn-glycerol 3-phosphate | cytosol | 2.3.1.51 | U9W_RS02970 | -
glycerol-3-phosphate acyltransferase (C16:1) | Glycerol 3-phosphate + cis-hexadec-9-enoyl-[acyl-carrier protein] (n-C16:1) => 1-hexadec-9-enoyl-sn-glycerol 3-phosphate + acyl carrier protein | cytosol | 2.3.1.15 | U9W_RS09390 and U9W_RS00675 | -
1-hexadec-7-enoyl-sn-glycerol 3-phosphate O-acyltransferase (n-C16:1) | 1-hexadec-9-enoyl-sn-glycerol 3-phosphate + cis-hexadec-9-enoyl-[acyl-carrier protein] (n-C16:1) => acyl carrier protein + 1,2-dihexadec-9-enoyl-sn-glycerol 3-phosphate | cytosol | 2.3.1.51 | U9W_RS02970 | -
CDP-diacylglycerol synthetase (n-C16:1) | CTP + proton + 1,2-dihexadec-9-enoyl-sn-glycerol 3-phosphate => CDP-1,2-dihexadec-9-enoylglycerol + Diphosphate | cytosol | 2.7.7.41 | U9W_RS10675 | -
Phosphatidylglycerol synthase (n-C16:1) | CDP-1,2-dihexadec-9-enoylglycerol + Glycerol 3-phosphate => CMP + proton + Phosphatidylglycerophosphate (dihexadec-9-enoyl, n-C16:1) | cytosol | 2.7.8.5 | U9W_RS05065 or U9W_RS14420 | -
glycerol-3-phosphate acyltransferase (C18:0) | Glycerol 3-phosphate + Octadecanoyl-ACP (n-C18:0ACP) => 1-octadecanoyl-sn-glycerol 3-phosphate + acyl carrier protein | cytosol | 2.3.1.15 | U9W_RS00675 and U9W_RS09390 | -
1-octadecanoyl-sn-glycerol 3-phosphate O-acyltransferase (n-C18:0) | 1-octadecanoyl-sn-glycerol 3-phosphate + Octadecanoyl-ACP (n-C18:0ACP) => acyl carrier protein + 1,2-dioctadecanoyl-sn-glycerol 3-phosphate | cytosol | 2.3.1.51 | U9W_RS02970 | -
glycerol-3-phosphate acyltransferase (C18:1) | Glycerol 3-phosphate + cis-octadec-11-enoyl-[acyl-carrier protein] (n-C18:1) => 1-octadec-11-enoyl-sn-glycerol 3-phosphate + acyl carrier protein | cytosol | 2.3.1.15 | U9W_RS09390 and U9W_RS00675 | -
1-octadec-7-enoyl-sn-glycerol 3-phosphate O-acyltransferase (n-C18:1) | 1-octadec-11-enoyl-sn-glycerol 3-phosphate + cis-octadec-11-enoyl-[acyl-carrier protein] (n-C18:1) => acyl carrier protein + 1,2-dioctadec-11-enoyl-sn-glycerol 3-phosphate | cytosol | 2.3.1.51 | U9W_RS02970 | -
CDP-diacylglycerol synthetase (n-C18:1) | CTP + proton + 1,2-dioctadec-11-enoyl-sn-glycerol 3-phosphate => CDP-1,2-dioctadec-11-enoylglycerol + Diphosphate | cytosol | 2.7.7.41 | U9W_RS10675 | -
Phosphatidylglycerol synthase (n-C18:1) | CDP-1,2-dioctadec-11-enoylglycerol + Glycerol 3-phosphate => CMP + proton + Phosphatidylglycerophosphate (dioctadec-11-enoyl, n-C18:1) | cytosol | 2.7.8.5 | U9W_RS14420 or U9W_RS05065 | -
anteisopentadecanoyl-glycerol-3-phosphate O-acyltransferase | fa4coa,Anteiso-C15:0 CoA Anteisopentadecanoyl-CoA + Glycerol 3-phosphate + proton => 1-anteisopentadecanoyl-sn-glycerol 3-phosphate (12-methyl-tetradecanoyl, anteiso-C15) + Coenzyme A | cytosol | 2.3.1.15 | U9W_RS09390 and U9W_RS00675 | -
anteisopentadecanoyl-1-acylglycerol-3-phosphate O-acyltransferase | 1-anteisopentadecanoyl-sn-glycerol 3-phosphate (12-methyl-tetradecanoyl, anteiso-C15) + fa4coa,Anteiso-C15:0 CoA Anteisopentadecanoyl-CoA => Coenzyme A + proton + 1,2-dianteisopentadecanoyl-sn-glycerol 3-phosphate (12-methyl-tetradecanoyl, anteiso-C15) | cytosol | 2.3.1.51 | U9W_RS02970 | -
anteisopentadecanoyl-phosphatidate cytidylyltransferase | CTP + proton + 1,2-dianteisopentadecanoyl-sn-glycerol 3-phosphate (12-methyl-tetradecanoyl, anteiso-C15) => CDP-1,2-dianteisopentadecanoylglycerol (12-methyl-tetradecanoyl, anteiso-C15) + Diphosphate | cytosol | 2.7.7.41 | U9W_RS10675 | -
anteisopentadecanoyl-CDPdiacylglycerolsn-glycerol-3-phosphate 3-phosphatidyltransferase | CDP-1,2-dianteisopentadecanoylglycerol (12-methyl-tetradecanoyl, anteiso-C15) + Glycerol 3-phosphate => CMP + proton + Phosphatidylglycerophosphate (12-methyl-tetradecanoyl, anteiso-C15) | cytosol | 2.7.8.5 | U9W_RS05065 or U9W_RS14420 | -
anteisoheptadecanoyl-glycerol-3-phosphate O-acyltransferase | fa12coa,Anteiso-C17:0 CoA Anteisoheptadecanoyl-CoA + Glycerol 3-phosphate => 1-anteisoheptadecanoyl-sn-glycerol 3-phosphate (14-methyl-hexadecanoyl, anteiso-C17) + Coenzyme A | cytosol | 2.3.1.15 | U9W_RS09390 and U9W_RS00675 | -
anteisoheptadecanoyl-1-acylglycerol-3-phosphate O-acyltransferase | 1-anteisoheptadecanoyl-sn-glycerol 3-phosphate (14-methyl-hexadecanoyl, anteiso-C17) + fa12coa,Anteiso-C17:0 CoA Anteisoheptadecanoyl-CoA => Coenzyme A + 1,2-dianteisoheptadecanoyl-sn-glycerol 3-phosphate (14-methyl-hexadecanoyl, anteiso-C17) | cytosol | 2.3.1.51 | U9W_RS02970 | -
anteisoheptadecanoyl-phosphatidate cytidylyltransferase | CTP + proton + 1,2-dianteisoheptadecanoyl-sn-glycerol 3-phosphate (14-methyl-hexadecanoyl, anteiso-C17) => CDP-1,2-dianteisoheptadecanoylglycerol (14-methyl-hexadecanoyl, anteiso-C17) + Diphosphate | cytosol | 2.7.7.41 | U9W_RS10675 | -
anteisoheptadecanoyl-CDPdiacylglycerolsn-glycerol-3-phosphate 3-phosphatidyltransferase | CDP-1,2-dianteisoheptadecanoylglycerol (14-methyl-hexadecanoyl, anteiso-C17) + Glycerol 3-phosphate => CMP + proton + Phosphatidylglycerophosphate (14-methyl-hexadecanoyl, anteiso-C17) | cytosol | 2.7.8.5 | U9W_RS05065 or U9W_RS14420 | -
anteisoheptadecanoyl-Phosphatidylglycerophosphate phosphohydrolase | Water + Phosphatidylglycerophosphate (14-methyl-hexadecanoyl, anteiso-C17) => Phosphatidylglycerol (14-methyl-hexadecanoyl, anteiso-C17) + hydrogenphosphate | cytosol | 3.1.3.27 | - | -
anteisoheptadecanoyl-CDPdiacylglycerol-serine O-phosphatidyltransferase | CDP-1,2-dianteisoheptadecanoylglycerol (14-methyl-hexadecanoyl, anteiso-C17) + L-serine => CMP + proton + Phosphatidylserine (14-methyl-hexadecanoyl, anteiso-C17) | cytosol | 2.7.8.8 | - | -
anteisoheptadecanoyl-phosphatidylserine decarboxylase | proton + Phosphatidylserine (14-methyl-hexadecanoyl, anteiso-C17) => Carbon dioxide + Phosphatidylethanolamine (14-methyl-hexadecanoyl, anteiso-C17) | cytosol | 4.1.1.65 | - | -
anteisoheptadecanoyl-phosphatidic acid phosphatase | Water + 1,2-dianteisoheptadecanoyl-sn-glycerol 3-phosphate (14-methyl-hexadecanoyl, anteiso-C17) => 1,2-Dianteisoheptadecanoyl-sn-glycerol + hydrogenphosphate | cytosol | 3.1.3.4 | - | -
anteisoheptadecanoyl-UDP-glucosyltransferase (monoglucosyl) | 1,2-Dianteisoheptadecanoyl-sn-glycerol + UDPglucose <=> proton + Monoglucosyl-1,2 dianteisoheptadecanoylglycerol + UDP | cytosol | - | - | -
anteisoheptadecanoyl-UDP-glucosyltransferase (diglucosyl) | Monoglucosyl-1,2 dianteisoheptadecanoylglycerol + UDPglucose <=> Diglucosyl-1,2 dianteisoheptadecanoylglycerol + proton + UDP | cytosol | - | - | -
anteisoheptadecanoyl-Diacylglycerol kinase | 1,2-Dianteisoheptadecanoyl-sn-glycerol + ATP => ADP + proton + 1,2-dianteisoheptadecanoyl-sn-glycerol 3-phosphate (14-methyl-hexadecanoyl, anteiso-C17) | cytosol | 2.7.1.107 | U9W_RS11795 | -
isotetradecanoyl-glycerol-3-phosphate O-acyltransferase | Glycerol 3-phosphate + proton + fa1coa,Iso-C14:0 CoA Isotetradecanoyl-CoA => 1-isotetradecanoyl-sn-glycerol 3-phosphate (12-methyl-tridecanoyl, iso-C14) + Coenzyme A | cytosol | 2.3.1.15 | U9W_RS09390 and U9W_RS00675 | -
isotetradecanoyl-1-acylglycerol-3-phosphate O-acyltransferase | 1-isotetradecanoyl-sn-glycerol 3-phosphate (12-methyl-tridecanoyl, iso-C14) + fa1coa,Iso-C14:0 CoA Isotetradecanoyl-CoA => Coenzyme A + proton + 1,2-diisotetradecanoyl-sn-glycerol 3-phosphate (12-methyl-tridecanoyl, iso-C14) | cytosol | 2.3.1.51 | U9W_RS02970 | -
isotetradecanoyl-phosphatidate cytidylyltransferase | CTP + proton + 1,2-diisotetradecanoyl-sn-glycerol 3-phosphate (12-methyl-tridecanoyl, iso-C14) => CDP-1,2-diisotetradecanoylglycerol (12-methyl-tridecanoyl, iso-C14) + Diphosphate | cytosol | 2.7.7.41 | U9W_RS10675 | -
isotetradecanoyl-CDPdiacylglycerolsn-glycerol-3-phosphate 3-phosphatidyltransferase | CDP-1,2-diisotetradecanoylglycerol (12-methyl-tridecanoyl, iso-C14) + Glycerol 3-phosphate => CMP + proton + Phosphatidylglycerophosphate (12-methyltridecanoyl, iso-C14) | cytosol | 2.7.8.5 | U9W_RS05065 or U9W_RS14420 | -
isopentadecanoyl-glycerol-3-phosphate O-acyltransferase | Glycerol 3-phosphate + proton + fa3coa,Iso-C15:0 CoA Isopentadecanoyl-CoA => 1-isopentadecanoyl-sn-glycerol 3-phosphate (13-methyl-tetradecanoyl, iso-C15) + Coenzyme A | cytosol | 2.3.1.15 | U9W_RS09390 and U9W_RS00675 | -
isopentadecanoyl-1-acylglycerol-3-phosphate O-acyltransferase | 1-isopentadecanoyl-sn-glycerol 3-phosphate (13-methyl-tetradecanoyl, iso-C15) + fa3coa,Iso-C15:0 CoA Isopentadecanoyl-CoA => Coenzyme A + proton + 1,2-diisopentadecanoyl-sn-glycerol 3-phosphate (13-methyl-tetradecanoyl, iso-C15) | cytosol | 2.3.1.51 | U9W_RS02970 | -
isopentadecanoyl-phosphatidate cytidylyltransferase | CTP + proton + 1,2-diisopentadecanoyl-sn-glycerol 3-phosphate (13-methyl-tetradecanoyl, iso-C15) => CDP-1,2-diisopentadecanoylglycerol (13-methyl-tetradecanoyl, iso-C15) + Diphosphate | cytosol | 2.7.7.41 | U9W_RS10675 | -
isopentadecanoyl-CDPdiacylglycerolsn-glycerol-3-phosphate 3-phosphatidyltransferase | CDP-1,2-diisopentadecanoylglycerol (13-methyl-tetradecanoyl, iso-C15) + Glycerol 3-phosphate => CMP + proton + Phosphatidylglycerophosphate (13-methyltetradecanoyl, iso-C15) | cytosol | 2.7.8.5 | U9W_RS14420 or U9W_RS05065 | -
isohexadecanoyl-glycerol-3-phosphate O-acyltransferase | Glycerol 3-phosphate + proton + fa6coa,Iso-C16:0 CoA Isohexadecanoyl-CoA => 1-isohexadecanoyl-sn-glycerol 3-phosphate (14-methyl-pentadecanoyl, iso-C16) + Coenzyme A | cytosol | 2.3.1.15 | U9W_RS09390 and U9W_RS00675 | -
isohexadecanoyl-1-acylglycerol-3-phosphate O-acyltransferase | 1-isohexadecanoyl-sn-glycerol 3-phosphate (14-methyl-pentadecanoyl, iso-C16) + fa6coa,Iso-C16:0 CoA Isohexadecanoyl-CoA => Coenzyme A + proton + 1,2-diisohexadecanoyl-sn-glycerol 3-phosphate (14-methyl-pentadecanoyl, iso-C16) | cytosol | 2.3.1.51 | U9W_RS02970 | -
isohexadecanoyl-phosphatidate cytidylyltransferase | CTP + proton + 1,2-diisohexadecanoyl-sn-glycerol 3-phosphate (14-methyl-pentadecanoyl, iso-C16) => CDP-1,2-diisohexadecanoylglycerol (14-methyl-pentadecanoyl, iso-C16) + Diphosphate | cytosol | 2.7.7.41 | U9W_RS10675 | -
isohexadecanoyl-CDPdiacylglycerolsn-glycerol-3-phosphate 3-phosphatidyltransferase | CDP-1,2-diisohexadecanoylglycerol (14-methyl-pentadecanoyl, iso-C16) + Glycerol 3-phosphate => CMP + proton + Phosphatidylglycerophosphate (14-methylpentadecanoyl, iso-C16) | cytosol | 2.7.8.5 | U9W_RS14420 or U9W_RS05065 | -
isoheptadecanoyl-glycerol-3-phosphate O-acyltransferase | Glycerol 3-phosphate + fa11coa, Iso-C17:0 CoA Isoheptadecanoyl-CoA => 1-isoheptadecanoyl-sn-glycerol 3-phosphate (15-methyl-hexadecanoyl, iso-C17) + Coenzyme A | cytosol | 2.3.1.15 | U9W_RS09390 and U9W_RS00675 | -
isoheptadecanoyl-1-acylglycerol-3-phosphate O-acyltransferase | 1-isoheptadecanoyl-sn-glycerol 3-phosphate (15-methyl-hexadecanoyl, iso-C17) + fa11coa, Iso-C17:0 CoA Isoheptadecanoyl-CoA => Coenzyme A + 1,2-diisoheptadecanoyl-sn-glycerol 3-phosphate (15-methyl-hexadecanoyl, iso-C17) | cytosol | 2.3.1.51 | U9W_RS02970 | -
isoheptadecanoyl-phosphatidate cytidylyltransferase | CTP + proton + 1,2-diisoheptadecanoyl-sn-glycerol 3-phosphate (15-methyl-hexadecanoyl, iso-C17) => CDP-1,2-diisoheptadecanoylglycerol (15-methyl-hexadecanoyl, iso-C17) + Diphosphate | cytosol | 2.7.7.41 | U9W_RS10675 | -
isoheptadecanoyl-CDPdiacylglycerolsn-glycerol-3-phosphate 3-phosphatidyltransferase | CDP-1,2-diisoheptadecanoylglycerol (15-methyl-hexadecanoyl, iso-C17) + Glycerol 3-phosphate => CMP + proton + Phosphatidylglycerophosphate (15-methyl-hexadecanoyl, iso-C17) | cytosol | 2.7.8.5 | U9W_RS14420 or U9W_RS05065 | -
isoheptadecanoyl-Phosphatidylglycerophosphate phosphohydrolase | Water + Phosphatidylglycerophosphate (15-methyl-hexadecanoyl, iso-C17) => Phosphatidylglycerol (15-methyl-hexadecanoyl, iso-C17) + hydrogenphosphate | cytosol | 3.1.3.27 | - | -
isoheptadecanoyl-CDPdiacylglycerol-serine O-phosphatidyltransferase | CDP-1,2-diisoheptadecanoylglycerol (15-methyl-hexadecanoyl, iso-C17) + L-serine => CMP + proton + Phosphatidylserine (15-methyl-hexadecanoyl, iso-C17) | cytosol | 2.7.8.8 | - | -
isoheptadecanoyl-phosphatidylserine decarboxylase | proton + Phosphatidylserine (15-methyl-hexadecanoyl, iso-C17) => Carbon dioxide + Phosphatidylethanolamine (15-methyl-hexadecanoyl, iso-C17) | cytosol | 4.1.1.65 | - | -
isoheptadecanoyl-phosphatidic acid phosphatase | Water + 1,2-diisoheptadecanoyl-sn-glycerol 3-phosphate (15-methyl-hexadecanoyl, iso-C17) => 1,2-Diisoheptadecanoyl-sn-glycerol + hydrogenphosphate | cytosol | 3.1.3.4 | - | -
isoheptadecanoyl-Diacylglycerol kinase | 1,2-Diisoheptadecanoyl-sn-glycerol + ATP => ADP + proton + 1,2-diisoheptadecanoyl-sn-glycerol 3-phosphate (15-methyl-hexadecanoyl, iso-C17) | cytosol | 2.7.1.107 | U9W_RS11795 | -
glycerol-3-phosphate cytidylyltransferase | CTP + Glycerol 3-phosphate + proton => CDPglycerol + Diphosphate | cytosol | 2.7.7.39 | - | -
Glycerol-3-Phosphate Dehydrogenase (NAD) | Glycerol 3-phosphate + Nicotinamide adenine dinucleotide <=> Dihydroxyacetone phosphate + proton + Nicotinamide adenine dinucleotide - reduced | cytosol | 1.1.1.94 | U9W_RS11975 or U9W_RS02020 | -
glycerol-3-phosphate dehydrogenase (NADP) | Glycerol 3-phosphate + Nicotinamide adenine dinucleotide phosphate => Dihydroxyacetone phosphate + proton + Nicotinamide adenine dinucleotide phosphate - reduced | cytosol | 1.1.1.94 | U9W_RS02020 or U9W_RS11975 | -
glycerol 3 phosphate oxidase | Glycerol 3-phosphate + O2 => Dihydroxyacetone phosphate + Hydrogen peroxide | cytosol | 1.1.3.21 | U9W_RS14405 | -
Phosphatidylserine syntase (n-C18:0) | CDP-1,2-dioctadecanoylglycerol + L-serine => CMP + proton + phosphatidylserine (dioctadecanoyl, n-C18:0) | cytosol | 2.7.8.8 | - | -
Phosphatidylserine decarboxylase (n-C18:0) | proton + phosphatidylserine (dioctadecanoyl, n-C18:0) => Carbon dioxide + phosphatidylethanolamine (dioctadecanoyl, n-C18:0) | cytosol | 4.1.1.65 | - | -
apolipoprotein N acyl transferase | Acetyl-CoA + Water + 2,3,4,5-Tetrahydrodipicolinate <=> N Acetyl L 2 amino 6 oxopimelate + Coenzyme A | cytosol | 2.3.1.- | 1158550.3.1918.peg | -
diacylglycerol kinase (n-C12:0) | 1,2-Diacyl-sn-glycerol (didodecanoyl, n-C12:0) + ATP => ADP + proton + 1,2-didodecanoyl-sn-glycerol 3-phosphate | cytosol | 2.7.1.107 | U9W_RS11795 | -
diacylglycerol kinase (n-C14:0) | 1,2-Diacyl-sn-glycerol (ditetradecanoyl, n-C14:0) + ATP => ADP + proton + 1,2-ditetradecanoyl-sn-glycerol 3-phosphate | cytosol | 2.7.1.107 | U9W_RS11795 | -
diacylglycerol kinase (n-C14:1) | 1,2-Diacyl-sn-glycerol (ditetradec-7-enoyl, n-C14:1) + ATP => ADP + proton + 1,2-ditetradec-7-enoyl-sn-glycerol 3-phosphate | cytosol | 2.7.1.107 | U9W_RS11795 | -
diacylglycerol kinase (n-C16:0) | 1,2-Diacyl-sn-glycerol (dihexadecanoyl, n-C16:0) + ATP => ADP + proton + 1,2-dihexadecanoyl-sn-glycerol 3-phosphate | cytosol | 2.7.1.107 | U9W_RS11795 | -
diacylglycerol kinase (n-C16:1) | 1,2-Diacyl-sn-glycerol (dihexadec-9-enoyl, n-C16:1) + ATP => ADP + proton + 1,2-dihexadec-9-enoyl-sn-glycerol 3-phosphate | cytosol | 2.7.1.107 | U9W_RS11795 | -
diacylglycerol kinase (n-C18:0) | 1,2-Diacyl-sn-glycerol (dioctadecanoyl, n-C18:0) + ATP => ADP + proton + 1,2-dioctadecanoyl-sn-glycerol 3-phosphate | cytosol | 2.7.1.107 | U9W_RS11795 | -
diacylglycerol kinase (n-C18:1) | 1,2-Diacyl-sn-glycerol (dioctadec-11-enoyl, n-C18:1) + ATP => ADP + proton + 1,2-dioctadec-11-enoyl-sn-glycerol 3-phosphate | cytosol | 2.7.1.107 | U9W_RS11795 | -
Glycerophosphodiester Phosphodiesterase (Glycerophosphocholine) | sn-Glycero-3-phosphocholine + Water => Choline + Glycerol 3-phosphate + proton | cytosol | 3.1.4.2, 3.1.4.46 | U9W_RS11185 or U9W_RS10890 or U9W_RS04540 or U9W_RS10895 | -
Glycerophosphodiester phosphodiesterase (Glycerophosphoethanolamine) | sn-Glycero-3-phosphoethanolamine + Water => Ethanolamine + Glycerol 3-phosphate + proton | cytosol | 3.1.4.46 | U9W_RS10890 or U9W_RS10895 or U9W_RS04540 or U9W_RS11185 | -
Glycerophosphodiester phosphodiesterase (Glycerophosphoglycerol) | Glycerophosphoglycerol + Water => Glycerol 3-phosphate + Glycerol + proton | cytosol | 3.1.4.46 | U9W_RS04540 or U9W_RS10895 or U9W_RS10890 or U9W_RS11185 | -
anteisopentadecanoyl-Diacylglycerol kinase | 1,2-Dianteisopentadecanoyl-sn-glycerol + ATP => ADP + proton + 1,2-dianteisopentadecanoyl-sn-glycerol 3-phosphate (12-methyl-tetradecanoyl, anteiso-C15) | cytosol | 2.7.1.107 | U9W_RS11795 | -
isohexadecanoyl-Diacylglycerol kinase | 1,2-Diisohexadecanoyl-sn-glycerol + ATP => ADP + proton + 1,2-diisohexadecanoyl-sn-glycerol 3-phosphate (14-methyl-pentadecanoyl, iso-C16) | cytosol | 2.7.1.107 | U9W_RS11795 | -
isopentadecanoyl-Diacylglycerol kinase | 1,2-Diisopentadecanoyl-sn-glycerol + ATP => ADP + proton + 1,2-diisopentadecanoyl-sn-glycerol 3-phosphate (13-methyl-tetradecanoyl, iso-C15) | cytosol | 2.7.1.107 | U9W_RS11795 | -
isotetradecanoyl-Diacylglycerol kinase | 1,2-Diisotetradecanoyl-sn-glycerol + ATP => ADP + proton + 1,2-diisotetradecanoyl-sn-glycerol 3-phosphate (12-methyl-tridecanoyl, iso-C14) | cytosol | 2.7.1.107 | U9W_RS11795 | -

Subsystem: Glycerophospholipid metabolism